Glycolysis / Gluconeogenesis in Candidatus Endolissoclinum patella L2
Subsystem of Path2Models BMID000000142185, a genome-scale metabolic model of Candidatus Endolissoclinum patella L2. It holds 19 reactions and 16 genes.
The model assigns no subsystems; reactions are grouped by the KEGG pathway of their KEGG reaction, so a group may be only a fragment of its pathway. Arrows are two-way because the pipeline did not curate directions.

reaction | equation | compartment | EC | gene rule | PMID
MNXR2184_i: D-fructose-1,6-bisphosphate D-glyceraldehyde-3-phosphate-lyase (glycerone-phosphate-forming) | D-fructofuranose 1,6-bisphosphate(4-) ⇌ D-glyceraldehyde 3-phosphate + glycerone phosphate | intracellular | 4.1.2.13 | A1OE_1452 | -
MNXR2549_i: D-glyceraldehyde-3-phosphate:NAD+ oxidoreductase (phosphorylating) | H(+) + NADH(2-) + 3-phosphonato-D-glyceroyl phosphate(4-) ⇌ D-glyceraldehyde 3-phosphate + NAD(+) + phosphate | intracellular | 1.2.1.12, 1.2.1.13, 1.2.1.59 | A1OE_1453 | -
MNXR5115_i: D-glyceraldehyde-3-phosphate aldose-ketose-isomerase | glycerone phosphate ⇌ D-glyceraldehyde 3-phosphate | intracellular | 5.3.1.1 | A1OE_627 | -
MNXR2550_i: D-glyceraldehyde-3-phosphate:NADP+ oxidoreductase (phosphorylating) | H(+) + 3-phosphonato-D-glyceroyl phosphate(4-) + NADPH ⇌ NADP(+) + D-glyceraldehyde 3-phosphate + phosphate | intracellular | 1.2.1.13, 1.2.1.59 | A1OE_1453 | -
MNXR60456_i: enzyme N6-(dihydrolipoyl)lysine:NAD+ oxidoreductase | H(+) + NADH(2-) + Enzyme N6-(lipoyl)lysine ⇌ dihydrolipoylprotein + NAD(+) | intracellular | 1.8.1.4 | A1OE_1469 or A1OE_722 or A1OE_1467 or A1OE_1468 or A1OE_719 or A1OE_720 or A1OE_721 | -
MNXR15075_i: acetyl-CoA:enzyme N6-(dihydrolipoyl)lysine S-acetyltransferase | dihydrolipoylprotein + acetyl-CoA(4-) ⇌ CoA + [Dihydrolipoyllysine-residue acetyltransferase] S-acetyldihydrolipoyllysine | intracellular | 2.3.1.12 | A1OE_721 or A1OE_1469 or A1OE_719 or A1OE_720 or A1OE_722 | -
MNXR59470_i: R03270 | H(+) + [Dihydrolipoyllysine-residue acetyltransferase] S-acetyldihydrolipoyllysine + Thiamine diphosphate ⇌ 2-Hydroxyethyl-ThPP + Enzyme N6-(lipoyl)lysine | intracellular | 1.2.4.1 | A1OE_719 or A1OE_720 or A1OE_1469 or A1OE_721 or A1OE_722 | -
MNXR59103_i: pyruvate:thiamin diphosphate acetaldehydetransferase (decarboxylating) | H(+) + H(+) + pyruvate + Thiamine diphosphate ⇌ CO(2) + 2-Hydroxyethyl-ThPP | intracellular | 1.2.4.1, 2.2.1.6, 4.1.1.1 | A1OE_719 or A1OE_720 or A1OE_1469 or A1OE_721 or A1OE_722 | -
MNXR56605_i: pyruvate:ferredoxin 2-oxidoreductase (CoA-acetylating) | H(+) + CO(2) + reduced ferredoxin + acetyl-CoA(4-) ⇌ CoA + oxidized ferredoxin + pyruvate | intracellular | 1.2.7.-, 1.2.7.1 | A1OE_1469 or A1OE_719 or A1OE_720 or A1OE_721 or A1OE_722 | -
MNXR4545_i: ATP:pyruvate 2-O-phosphotransferase | pyruvate + ATP ⇌ H(+) + ADP + phosphoenolpyruvate | intracellular | 2.7.1.40 | A1OE_1419 | -
MNXR1898_i: 2-phospho-D-glycerate hydro-lyase (phosphoenolpyruvate-forming) | H2O + phosphoenolpyruvate ⇌ 2-phospho-D-glycerate | intracellular | 4.2.1.11 | A1OE_634 | -
MNXR4195_i: 2-Phospho-D-glycerate 2,3-phosphomutase | 3-phospho-D-glycerate ⇌ 2-phospho-D-glycerate | intracellular | 5.4.2.1, 5.4.2.4 | A1OE_708 | -
MNXR39683_i: D-Fructose-1,6-bisphosphate 1-phosphohydrolase | H2O + D-fructofuranose 1,6-bisphosphate(4-) ⇌ beta-D-fructofuranose 6-phosphate(2-) + phosphate | intracellular | 3.1.3.11 | A1OE_1264 | -
MNXR35757_i: alpha-D-Glucose 6-phosphate ketol-isomerase | beta-D-fructofuranose 6-phosphate(2-) ⇌ alpha-D-glucose 6-phosphate(2-) | intracellular | 5.3.1.9 | A1OE_107 | -
MNXR6501_i: alpha-D-Glucose 6-phosphate ketol-isomerase | alpha-D-glucose 6-phosphate(2-) ⇌ beta-D-glucose 6-phosphate(2-) | intracellular | 5.1.3.15, 5.3.1.9 | A1OE_107 | -
MNXR31472_i: D-glucose-6-phosphate aldose-ketose-isomerase | beta-D-fructofuranose 6-phosphate(2-) ⇌ beta-D-glucose 6-phosphate(2-) | intracellular | 5.3.1.9 | A1OE_107 | -
MNXR39694_i: ATP:D-fructose-6-phosphate 1-phosphotransferase | H(+) + D-fructofuranose 1,6-bisphosphate(4-) + ADP ⇌ ATP + beta-D-fructofuranose 6-phosphate(2-) | intracellular | 2.7.1.11 | A1OE_1264 | -
MNXR39702_i: ADP:D-fructose-6-phosphate 1-phosphotransferase | H(+) + AMP + D-fructofuranose 1,6-bisphosphate(4-) ⇌ ADP + beta-D-fructofuranose 6-phosphate(2-) | intracellular | 2.7.1.146 | A1OE_1264 | -
MNXR4189_i: ATP:3-phospho-D-glycerate 1-phosphotransferase | 3-phosphonato-D-glyceroyl phosphate(4-) + ADP ⇌ 3-phospho-D-glycerate + ATP | intracellular | 2.7.2.3 | A1OE_1542 | -